Pathway: Quorum sensing - Chlamydia psittaci 02DC15
KEGG pathway chi02024
Organism: Chlamydia psittaci 02DC15 (Prokaryotes > Bacteria > Chlamydiota > Chlamydia)
Derived from the reference map by orthology, which does not show that the pathway is active here.
Only part of this genome's gene assignments is listed here.
Class: Cellular Processes > Cellular community - prokaryotes

## Genes
* secA (CPS0B_0990): preprotein translocase SecA subunit [K03070; EC 7.4.2.8]
* secE (CPS0B_0749): preprotein translocase subunit SecE [K03073]
* secG (CPS0B_0346): preprotein translocase subunit SecG [K03075]
* secY (CPS0B_0126): preprotein translocase subunit SecY [K03076]
* ffh (CPS0B_0709): signal recognition particle protein [K03106; EC 3.6.5.4]
* ftsY (CPS0B_0842): fused signal recognition particle receptor [K03110]
* yajC (CPS0B_0940): preprotein translocase subunit YajC [K03210]
* yidC (CPS0B_0515): YidC/Oxa1 family membrane protein insertase [K03217]
* CPS0B_0650: putative ABC transporter family protein [K10823]
* ribD (CPS0B_0959): riboflavin biosynthesis protein [K11752; EC 3.5.4.26, 1.1.1.193]
* secD (CPS0B_0204): SecD/SecF fusion protein [K12257]
* CPS0B_0589: extracellular solute-binding protein [K15580]
